One subsystem of No description (dengxiao01/model_contorl), a genome-scale metabolic model of Streptococcus pneumoniae R6: 4 reactions and 5 genes.
The model file names no subsystems; reactions are grouped by the subsystem or pathway that their identifiers have in BiGG, VMH, KEGG or MetaCyc, so a group may be only a fragment of its pathway.

1. mnxr145948, EC 2.7.1.11, 2.7.1.144, 2.7.1.56
   D-tagatofuranose 1,6-bisphosphate + H(+) + ADP ⇌ D-tagatofuranose 6-phosphate + ATP  (generic compartment 1)
   Genes: lacC;spr1074

2. mnxr146532, EC 4.1.2.13, 4.1.2.40
   D-tagatofuranose 1,6-bisphosphate ⇌ D-glyceraldehyde 3-phosphate + dihydroxyacetone phosphate  (generic compartment 1)
   Genes: lacD;spr1073

3. mnxr152269, EC 2.7.7.12
   UDP-alpha-D-glucose + alpha-D-galactose 1-phosphate ⇌ UDP-alpha-D-galactose + alpha-D-glucose 1-phosphate  (generic compartment 1)
   Genes: galT1;spr1648 or galT2;spr1667

4. mnxr192436, EC 2.7.1.6
   alpha-D-galactose 1-phosphate + H(+) + ADP ⇌ alpha-D-galactose + ATP  (generic compartment 1)
   Genes: galK;spr1668

Subsystem: Galactose metabolism